Cardiolipin Biosynthesis CL(i-12:0/i-13:0/14:0/i-17:0) (SMP0472778)

Organism: Mus musculus
Category: Metabolite Pathway / Metabolic

Description:
Cardiolipin (CL) is an important component of the inner mitochondrial membrane where it constitutes about 20% of the total lipid composition. It is essential for the optimal function of numerous enzymes that are involved in mitochondrial energy metabolism (Wikipedia). Cardiolipin biosynthesis occurs mainly in the mitochondria, but there also exists an alternative synthesis route for CDP-diacylglycerol that takes place in the endoplasmic reticulum. This second route may supplement this pathway. All membrane-localized enzymes are coloured dark green in the image. First, dihydroxyacetone phosphate (or glycerone phosphate) from glycolysis is used by the cytosolic enzyme glycerol-3-phosphate dehydrogenase [NAD(+)] to synthesize sn-glycerol 3-phosphate. Second, the mitochondrial outer membrane enzyme glycerol-3-phosphate acyltransferase esterifies an acyl-group to the sn-1 position of sn-glycerol 3-phosphate to form 1-acyl-sn-glycerol 3-phosphate (lysophosphatidic acid or LPA). Third, the enzyme 1-acyl-sn-glycerol-3-phosphate acyltransferase converts LPA into phosphatidic acid (PA or 1,2-diacyl-sn-glycerol 3-phosphate) by esterifying an acyl-group to the sn-2 position of the glycerol backbone. PA is then transferred to the inner mitochondrial membrane to continue cardiolipin synthesis. Fourth, magnesium-dependent phosphatidate cytidylyltransferase catalyzes the conversion of PA into CDP-diacylglycerol. Fifth, CDP-diacylglycerol--glycerol-3-phosphate 3-phosphatidyltransferase synthesizes phosphatidylglycerophosphate (PGP). Sixth, phosphatidylglycerophosphatase and protein-tyrosine phosphatase dephosphorylates PGP to form phosphatidylglycerol (PG). Last, cardiolipin synthase catalyzes the synthesis of cardiolipin by transferring a phosphatidyl group from a second CDP-diacylglycerol to PG. It requires a divalent metal cation cofactor.

Proteins:
Glycerol-3-phosphate dehydrogenase [NAD(+)], cytoplasmic (Gpd1, P13707); Glycerol-3-phosphate dehydrogenase [NAD(+)], cytoplasmic (Gpd1, Q5DTS5); 1-Acyl-sn-glycerol-3-phosphate acyltransferase epsilon (Agpat5, Q9D1E8); 1-acyl-sn-glycerol-3-phosphate acyltransferase epsilon (Agpat5, Q8CGN6); Phosphatidate cytidylyltransferase 2 (Cds2, Q99L43); Phosphatidate cytidylyltransferase 2 (Cds2, Q6NSU1); CDP-diacylglycerol--glycerol-3-phosphate 3-phosphatidyltransferase, mitochondrial (Pgs1, Q8BHF7); CDP-diacylglycerol--glycerol-3-phosphate 3-phosphatidyltransferase, mitochondrial (Pgs1, Q8R4R7); Phosphatidylglycerophosphatase and protein-tyrosine phosphatase 1 (Ptpmt1, Q66GT5); Phosphatidylglycerophosphatase and protein-tyrosine phosphatase 1 (Ptpmt1, Q9D622); Glycerol-3-phosphate acyltransferase; Cardiolipin synthase

Genes in the diagram:
Gpam, Crls1

Metabolites:
CDP-DG(i-12:0/i-13:0); Coenzyme A; Cytidine monophosphate; Cytidine triphosphate; Dihydroxyacetone phosphate; Glycerol 3-phosphate; Hydrogen Ion; Isododecanoyl-CoA; Isotridecanoyl-CoA; LysoPA(i-12:0/0:0); NAD; NADH; PA(i-12:0/i-13:0); PG(16:0/16:0); PGP(i-12:0/i-13:0); Phosphate; Pyrophosphate; Water

Reactions among these elements:
1. Dihydroxyacetone phosphate + NADH => Glycerol 3-phosphate + NAD; catalyst: Glycerol-3-phosphate dehydrogenase [NAD(+)], cytoplasmic (Gpd1)
2. Isododecanoyl-CoA + Glycerol 3-phosphate => Coenzyme A + LysoPA(i-12:0/0:0); catalyst: Glycerol-3-phosphate acyltransferase
3. LysoPA(i-12:0/0:0) + Isotridecanoyl-CoA => PA(i-12:0/i-13:0) + Coenzyme A; catalyst: 1-Acyl-sn-glycerol-3-phosphate acyltransferase epsilon
4. Cytidine triphosphate + PA(i-12:0/i-13:0) => Pyrophosphate + CDP-DG(i-12:0/i-13:0); catalyst: Phosphatidate cytidylyltransferase 2
5. CDP-DG(i-12:0/i-13:0) + Glycerol 3-phosphate => PGP(i-12:0/i-13:0) + Cytidine monophosphate; catalyst: CDP-diacylglycerol--glycerol-3-phosphate 3-phosphatidyltransferase, mitochondrial

References:
PMID 3027100, PMID 3755721, PMID 3015943, PMID 1721057, PMID 16682971, PMID 16141072